inosine-5'-phosphate biosynthesis II in an organism or community that the file does not name
Subsystem of Generated by homology with MetaCyc database (JunGeng/Microbiota-D3), a genome-scale metabolic model of an organism or community that the file does not name. It holds 5 reactions and 4 genes.

1. inosine monophosphate cyclohydrolase;IMP cyclohydrolase (IMPCYCLOHYDROLASE-RXN), EC 3.5.4.10
   IMP + H2O ⇌ 5-formamido-1-(5-phospho-D-ribosyl)-imidazole-4-carboxamide  (system)
   Genes: WP_004605615.1
   Rhea 18448; KEGG R01127

2. phosphoribosylaminoimidazolecarboxamide formyltransferase;AICAR transformylase;aminoimidazole carboxamide ribonucleotide formyltransferase (AICARTRANSFORM-RXN), EC 2.1.2.3
   5-amino-1-(5-phospho-D-ribosyl)imidazole-4-carboxamide + FORMYL-THF-GLU-N ⇌ 5-formamido-1-(5-phospho-D-ribosyl)-imidazole-4-carboxamide + H4PteGlun  (system)
   Genes: WP_004605615.1
   Rhea 22195; KEGG R04560

3. phosphoribosylaminoimidazole carboxylase (AIRCARBOXY-RXN), EC 4.1.1.21
   5-amino-1-(5-phospho-D-ribosyl)imidazole-4-carboxylate + 2 H+ ⇌ 5-amino-1-(5-phospho-beta-D-ribosyl)imidazole + CO2  (system)
   Genes: WP_039909397.1
   Rhea 10794; KEGG R04209

4. phosphoribosylaminoimidazole-succinocarboxamide synthase;phosphoribosylamidoimidazole-succinocarboxamide synthetase (SAICARSYN-RXN), EC 6.3.2.6
   ATP + L-aspartate + 5-amino-1-(5-phospho-D-ribosyl)imidazole-4-carboxylate → ADP + 5'-phosphoribosyl-4-(N-succinocarboxamide)-5-aminoimidazole + H+ + phosphate  (system)
   Genes: WP_009248990.1
   Rhea 22628; KEGG R04591

5. adenylosuccinate lyase;SAICAR lyase;5'-phosphoribosyl-4-(N-succinocarboxamide)-5-aminoimidazole lyase (AICARSYN-RXN), EC 4.3.2.2
   5'-phosphoribosyl-4-(N-succinocarboxamide)-5-aminoimidazole ⇌ 5-amino-1-(5-phospho-D-ribosyl)imidazole-4-carboxamide + fumarate  (system)
   Genes: WP_039909547.1
   Rhea 23923; KEGG R04559